KBase model GCF_000815065.1: Fatty Acid Degradation
Organism: Mesomycoplasma flocculare ATCC 27399
3 reactions.
The model file names no subsystems; reactions are grouped by the subsystem or pathway that their identifiers have in BiGG, VMH, KEGG or MetaCyc, so a group may be only a fragment of its pathway.

reaction | equation | compartment | EC | gene rule | PMID
rxn09467_c0: Fatty acid oxidation (double bond on odd num. carbon), peroxisomal | 8 NADH + 9 Acetyl-CoA + 7 H2O2 + 9 H+ → 8 H2O + 8 NAD + 7 O2 + 8 CoA + Octadecenoyl-CoA | cytosol | - | - | -
rxn09471_c0: Fatty acid oxidation (double bond on odd num. carbon), peroxisomal | 6 NADH + 7 Acetyl-CoA + 5 H2O2 + 7 H+ → 6 H2O + 6 NAD + 5 O2 + 6 CoA + Tetradecenoyl-CoA | cytosol | - | - | -
rxn00178_c0: Acetyl-CoA:acetyl-CoA C-acetyltransferase | 2 Acetyl-CoA → CoA + Acetoacetyl-CoA | cytosol | 2.3.1.9 | - | -